A KEGG organism pathway
Organism: Lytechinus pictus (painted urchin) (Eukaryotes > Animals > other Deuterostomes > Echinoderms)
The steps and any description are KEGG's general ones. This genome's genes are matched to them by orthology.

Reaction sequence 1
1. beta-D-Glucose 6-phosphate => D-Glucono-1,5-lactone 6-phosphate. beta-D-Glucose 6-phosphate + NADP+ <=> D-Glucono-1,5-lactone 6-phosphate + NADPH + H+ (R02736, EC 1.1.1.363, 1.1.1.49). Catalysed by glucose-6-phosphate 1-dehydrogenase: 129257925; hexose-6-phosphate dehydrogenase: 129263160, 129263162. Alternatively: beta-D-Glucose 6-phosphate + NAD+ <=> D-Glucono-1,5-lactone 6-phosphate + NADH + H+ (R10907, EC 1.1.1.363). Catalysed by glucose-6-phosphate 1-dehydrogenase: 129257925.
2. D-Glucono-1,5-lactone 6-phosphate => 6-Phospho-D-gluconate. D-Glucono-1,5-lactone 6-phosphate + H2O <=> 6-Phospho-D-gluconate (R02035, EC 3.1.1.31). Catalysed by 6-phosphogluconolactonase: 129272039; hexose-6-phosphate dehydrogenase: 129263160, 129263162.
3. 6-Phospho-D-gluconate => D-Ribulose 5-phosphate. 6-Phospho-D-gluconate + NADP+ <=> D-Ribulose 5-phosphate + CO2 + NADPH + H+ (R01528, EC 1.1.1.44). Catalysed by 6-phosphogluconate dehydrogenase: 129275840. Alternatively: 6-Phospho-D-gluconate + NAD+ <=> D-Ribulose 5-phosphate + CO2 + NADH + H+ (R10221, EC 1.1.1.343). Catalysed by 6-phosphogluconate dehydrogenase: 129275840.
4. D-Ribulose 5-phosphate <=> D-Xylulose 5-phosphate (R01529, EC 5.1.3.1). Catalysed by ribulose-phosphate 3-epimerase: 129257793.
5. From the product of step 3: D-Ribulose 5-phosphate <=> D-Ribose 5-phosphate. D-Ribose 5-phosphate <=> D-Ribulose 5-phosphate (R01056, EC 5.3.1.6). Catalysed by ribose 5-phosphate isomerase A: 129273685.
6. D-Ribose 5-phosphate + D-Xylulose 5-phosphate <=> Sedoheptulose 7-phosphate + D-Glyceraldehyde 3-phosphate. Sedoheptulose 7-phosphate + D-Glyceraldehyde 3-phosphate <=> D-Ribose 5-phosphate + D-Xylulose 5-phosphate (R01641, EC 2.2.1.1). Catalysed by transketolase: 129257591.
7. Sedoheptulose 7-phosphate + D-Glyceraldehyde 3-phosphate <=> D-Erythrose 4-phosphate + D-Fructose 6-phosphate (R08575, EC 2.2.1.2). Catalysed by transaldolase: 129282790.
8. D-Erythrose 4-phosphate + D-Xylulose 5-phosphate <=> D-Fructose 6-phosphate + D-Glyceraldehyde 3-phosphate. D-Fructose 6-phosphate + D-Glyceraldehyde 3-phosphate <=> D-Erythrose 4-phosphate + D-Xylulose 5-phosphate (R01067, EC 2.2.1.1). Catalysed by transketolase: 129257591.
9. D-Fructose 6-phosphate <=> alpha-D-Glucose 6-phosphate. alpha-D-Glucose 6-phosphate <=> D-Fructose 6-phosphate (R13199, EC 5.3.1.9). Catalysed by glucose-6-phosphate isomerase: 129254038.
10. alpha-D-Glucose 6-phosphate <=> beta-D-Glucose 6-phosphate (R02739, EC 5.3.1.9). Catalysed by glucose-6-phosphate isomerase: 129254038.

Reaction sequence 2
1. alpha-D-Glucose => alpha-D-Glucose 6-phosphate. ATP + alpha-D-Glucose <=> ADP + alpha-D-Glucose 6-phosphate (R01786, EC 2.7.1.1). Catalysed by hexokinase: 129272719. Alternatively: alpha-D-Glucose + ADP <=> alpha-D-Glucose 6-phosphate + AMP (R09085, EC 2.7.1.147). Catalysed by ADP-dependent glucokinase: 129261893, 129264168.
2. alpha-D-Glucose 6-phosphate <=> D-Fructose 6-phosphate. Reaction R13199 (129254038), as in step 9 of reaction sequence 1.
3. D-Fructose 6-phosphate => D-Fructose 1,6-bisphosphate. ATP + D-Fructose 6-phosphate <=> ADP + D-Fructose 1,6-bisphosphate (R00756, EC 2.7.1.11). Catalysed by 6-phosphofructokinase 1: 129256797.
4. D-Fructose 1,6-bisphosphate <=> Glycerone phosphate + D-Glyceraldehyde 3-phosphate (R01068, EC 4.1.2.13). Catalysed by fructose-bisphosphate aldolase, class I: 129254653, 129254654.
5. Glycerone phosphate <=> D-Glyceraldehyde 3-phosphate. D-Glyceraldehyde 3-phosphate <=> Glycerone phosphate (R01015, EC 5.3.1.1). Catalysed by triosephosphate isomerase (TIM): 129275681, 129276442.
6. D-Glyceraldehyde 3-phosphate <=> 3-Phospho-D-glyceroyl phosphate. D-Glyceraldehyde 3-phosphate + Orthophosphate + NAD+ <=> 3-Phospho-D-glyceroyl phosphate + NADH + H+ (R01061, EC 1.2.1.12). Catalysed by glyceraldehyde 3-phosphate dehydrogenase (phosphorylating): 129272959, 129276588, 129276590.
7. 3-Phospho-D-glyceroyl phosphate <=> 3-Phospho-D-glycerate. ATP + 3-Phospho-D-glycerate <=> ADP + 3-Phospho-D-glyceroyl phosphate (R01512, EC 2.7.2.3). Catalysed by phosphoglycerate kinase: 129261431.
8. 3-Phospho-D-glycerate <=> 2-Phospho-D-glycerate. 2-Phospho-D-glycerate <=> 3-Phospho-D-glycerate (R01518, EC 5.4.2.12). Catalysed by 2,3-bisphosphoglycerate-independent phosphoglycerate mutase: 129273655.
9. 2-Phospho-D-glycerate <=> Phosphoenolpyruvate. 2-Phospho-D-glycerate <=> Phosphoenolpyruvate + H2O (R00658, EC 4.2.1.11). Catalysed by enolase 1/2/3: 129276437, 129276445; enolase 4: 129273545.
10. Phosphoenolpyruvate => Pyruvate. ATP + Pyruvate <=> ADP + Phosphoenolpyruvate (R00200, EC 2.7.1.40). Catalysed by pyruvate kinase: 129257655.

Reaction sequence 3
1. Oxaloacetate + Acetyl-CoA <=> Citrate. Citrate + CoA <=> Acetyl-CoA + H2O + Oxaloacetate (R00351, EC 2.3.3.1). Catalysed by citrate synthase: 129275185.
2. Citrate => Isocitrate. Citrate <=> cis-Aconitate + H2O (R01325, EC 4.2.1.3). Catalysed by aconitate hydratase: 129256879. Then: Isocitrate <=> cis-Aconitate + H2O (R01900, EC 4.2.1.3). Catalysed by aconitate hydratase: 129256879. Alternatively: Citrate <=> Isocitrate (R01324, EC 4.2.1.3). Catalysed by aconitate hydratase: 129256879.
3. Isocitrate => 2-Oxoglutarate. Isocitrate + NADP+ <=> Oxalosuccinate + NADPH + H+ (R01899, EC 1.1.1.42). Catalysed by isocitrate dehydrogenase: 129257621, 129257627, 129263928. Then: Oxalosuccinate <=> 2-Oxoglutarate + CO2 (R00268, EC 1.1.1.42). Catalysed by isocitrate dehydrogenase: 129257621, 129257627, 129263928. Alternatively: Isocitrate + NADP+ <=> 2-Oxoglutarate + CO2 + NADPH + H+ (R00267, EC 1.1.1.42). Catalysed by isocitrate dehydrogenase: 129257621, 129257627, 129263928. Alternatively: Isocitrate + NAD+ <=> 2-Oxoglutarate + CO2 + NADH + H+ (R00709, EC 1.1.1.41). Catalysed by isocitrate dehydrogenase (NAD+): 129257052, 129260981, 129272805, 129272806.

Reaction sequence 4
1. Propanoyl-CoA => (S)-Methylmalonyl-CoA. ATP + Propanoyl-CoA + HCO3- <=> ADP + Orthophosphate + (S)-Methylmalonyl-CoA (R01859, EC 6.4.1.3). Catalysed by propionyl-CoA carboxylase alpha subunit: 129279260, 129279593; propionyl-CoA carboxylase beta subunit: 129279158.
2. (S)-Methylmalonyl-CoA => (R)-Methylmalonyl-CoA. (R)-Methylmalonyl-CoA <=> (S)-Methylmalonyl-CoA (R02765, EC 5.1.99.1). Catalysed by methylmalonyl-CoA/ethylmalonyl-CoA epimerase: 129261915.
3. (R)-Methylmalonyl-CoA <=> Succinyl-CoA (R00833, EC 5.4.99.2). Catalysed by methylmalonyl-CoA mutase: 129275277, 129275284.

Reaction sequence 5 (genes listed for only part of it)
1. CO2 + D-Ribulose 1,5-bisphosphate => 3-Phospho-D-glycerate. Reaction R00024. No gene is listed for this step.
2. 3-Phospho-D-glycerate <=> 3-Phospho-D-glyceroyl phosphate. Reaction R01512 (129261431), as in step 7 of reaction sequence 2.
3. 3-Phospho-D-glyceroyl phosphate <=> D-Glyceraldehyde 3-phosphate. Reaction R01061 (129272959, 129276588, 129276590), as in step 6 of reaction sequence 2.
4. D-Glyceraldehyde 3-phosphate <=> Glycerone phosphate. Reaction R01015 (129275681, 129276442), as in step 5 of reaction sequence 2.
5. D-Glyceraldehyde 3-phosphate + Glycerone phosphate <=> D-Fructose 1,6-bisphosphate. Reaction R01068 (129254653, 129254654), as in step 4 of reaction sequence 2.
6. D-Fructose 1,6-bisphosphate => D-Fructose 6-phosphate. D-Fructose 1,6-bisphosphate + H2O <=> D-Fructose 6-phosphate + Orthophosphate (R00762, EC 3.1.3.11). Catalysed by fructose-1,6-bisphosphatase I: 129262468, 129262505.
7. D-Fructose 6-phosphate + D-Glyceraldehyde 3-phosphate <=> D-Erythrose 4-phosphate + D-Xylulose 5-phosphate. Reaction R01067 (129257591), as in step 8 of reaction sequence 1.
8. D-Erythrose 4-phosphate + Glycerone phosphate => Sedoheptulose 1,7-bisphosphate. Sedoheptulose 1,7-bisphosphate <=> Glycerone phosphate + D-Erythrose 4-phosphate (R01829, EC 4.1.2.13). Catalysed by fructose-bisphosphate aldolase, class I: 129254653, 129254654.
9. From the product of step 7: D-Erythrose 4-phosphate + D-Fructose 6-phosphate <=> Sedoheptulose 7-phosphate + D-Glyceraldehyde 3-phosphate. Reaction R08575 (129282790), as in step 7 of reaction sequence 1.
10. From the product of step 8: Sedoheptulose 1,7-bisphosphate => Sedoheptulose 7-phosphate. Reaction R01845. No gene is listed for this step.
11. Sedoheptulose 7-phosphate + D-Glyceraldehyde 3-phosphate <=> D-Ribose 5-phosphate + D-Xylulose 5-phosphate. Reaction R01641 (129257591), as in step 6 of reaction sequence 1.
12. D-Ribose 5-phosphate <=> D-Ribulose 5-phosphate. Reaction R01056 (129273685), as in step 5 of reaction sequence 1.
13. From the product of step 11: D-Xylulose 5-phosphate <=> D-Ribulose 5-phosphate. Reaction R01529 (129257793), as in step 4 of reaction sequence 1.
14. D-Ribulose 5-phosphate => D-Ribulose 1,5-bisphosphate. Reaction R01523. No gene is listed for this step.

Reaction sequence 6 (genes listed for only part of it)
1. Acetyl-CoA + Oxaloacetate <=> Citrate. Reaction R00351 (129275185), as in step 1 of reaction sequence 3.
2. Citrate => Isocitrate. Reaction R01325 (129256879), as in step 2 of reaction sequence 3. Then: Reaction R01900 (129256879), as in step 2 of reaction sequence 3. Alternatively: Reaction R01324 (129256879), as in step 2 of reaction sequence 3.
3. Isocitrate => 2-Oxoglutarate. Reaction R01899 (129257621, 129257627, 129263928), as in step 3 of reaction sequence 3. Then: Reaction R00268 (129257621, 129257627, 129263928), as in step 3 of reaction sequence 3. Alternatively: Reaction R00267 (129257621, 129257627, 129263928), as in step 3 of reaction sequence 3. Alternatively: Reaction R00709 (129257052, 129260981, 129272805, 129272806), as in step 3 of reaction sequence 3.
4. 2-Oxoglutarate + Enzyme N6-(lipoyl)lysine => [Dihydrolipoyllysine-residue succinyltransferase] S-succinyldihydrolipoyllysine. 2-Oxoglutarate + Thiamin diphosphate <=> 3-Carboxy-1-hydroxypropyl-ThPP + CO2 (R00621, EC 1.2.4.2). Catalysed by 2-oxoglutarate dehydrogenase E1 component: 129282171, 129282172. Then: 3-Carboxy-1-hydroxypropyl-ThPP + Enzyme N6-(lipoyl)lysine <=> [Dihydrolipoyllysine-residue succinyltransferase] S-succinyldihydrolipoyllysine + Thiamin diphosphate (R03316, EC 1.2.4.2). Catalysed by 2-oxoglutarate dehydrogenase E1 component: 129282171, 129282172. Alternatively: 2-Oxoglutarate + Enzyme N6-(lipoyl)lysine <=> [Dihydrolipoyllysine-residue succinyltransferase] S-succinyldihydrolipoyllysine + CO2 (R01700, EC 1.2.4.2). Catalysed by 2-oxoglutarate dehydrogenase E1 component: 129282171, 129282172.
5. [Dihydrolipoyllysine-residue succinyltransferase] S-succinyldihydrolipoyllysine => Succinyl-CoA + Enzyme N6-(dihydrolipoyl)lysine. Succinyl-CoA + Enzyme N6-(dihydrolipoyl)lysine <=> CoA + [Dihydrolipoyllysine-residue succinyltransferase] S-succinyldihydrolipoyllysine (R02570, EC 2.3.1.61). Catalysed by 2-oxoglutarate dehydrogenase E2 component (dihydrolipoamide succinyltransferase): 129264204.
6. Enzyme N6-(dihydrolipoyl)lysine => Enzyme N6-(lipoyl)lysine. Reaction R07618. No gene is listed for this step.
7. Succinyl-CoA <=> Succinate. GTP + Succinate + CoA <=> GDP + Orthophosphate + Succinyl-CoA (R00432, EC 6.2.1.4). Catalysed by succinyl-CoA synthetase alpha subunit: 129273351, 129273356; succinyl-CoA synthetase beta subunit: 129257345, 129279291, 129279390. Alternatively: ITP + Succinate + CoA <=> IDP + Orthophosphate + Succinyl-CoA (R00727, EC 6.2.1.4). Catalysed by succinyl-CoA synthetase alpha subunit: 129273351, 129273356; succinyl-CoA synthetase beta subunit: 129257345, 129279291, 129279390.
8. Succinate <=> Fumarate. Quinone + Succinate <=> Hydroquinone + Fumarate (R02164, EC 1.3.5.1). Catalysed by succinate dehydrogenase (ubiquinone) flavoprotein subunit: 129261773, 129266363; succinate dehydrogenase (ubiquinone) iron-sulfur subunit: 129276496; succinate dehydrogenase (ubiquinone) cytochrome b560 subunit: 129267075; succinate dehydrogenase (ubiquinone) membrane anchor subunit: 129266473.
9. Fumarate <=> (S)-Malate. (S)-Malate <=> Fumarate + H2O (R01082, EC 4.2.1.2). Catalysed by fumarate hydratase, class I: 129276791, 129276793; fumarate hydratase, class II: 129264987.
10. (S)-Malate <=> Oxaloacetate. (S)-Malate + NAD+ <=> Oxaloacetate + NADH + H+ (R00342, EC 1.1.1.37). Catalysed by malate dehydrogenase: 129265055; malate dehydrogenase: 129254414.

Reaction sequence 7 (genes listed for only part of it)
1. D-Ribulose 1,5-bisphosphate => 2-Phosphoglycolate + 3-Phospho-D-glycerate. Reaction R03140. No gene is listed for this step.
2. 2-Phosphoglycolate => Glycolate. 2-Phosphoglycolate + H2O <=> Glycolate + Orthophosphate (R01334, EC 3.1.3.18). Catalysed by phosphoglycolate phosphatase: 129268134, 129268135.
3. Glycolate + Oxygen <=> Glyoxylate + Hydrogen peroxide (R00475, EC 1.1.3.15). Catalysed by (S)-2-hydroxy-acid oxidase: 129253897, 129254132, 129254153, 129254171, 129264434, 129264435, 129264437, 129264438, 129272466, 129272477, 129274274, 129274913, 129274951, 129275268, 129278547, 129278636, 129278657, 129278668, 129284238, 129284240.
4. Hydrogen peroxide => Oxygen. 2 Hydrogen peroxide <=> Oxygen + 2 H2O (R00009, EC 1.11.1.6). Catalysed by catalase: 129283193.
5. From the product of step 3: Glyoxylate + L-Glutamate => 2-Oxoglutarate + Glycine. Glycine + 2-Oxoglutarate <=> Glyoxylate + L-Glutamate (R00372, EC 2.6.1.44). Catalysed by alanine-glyoxylate transaminase / (R)-3-amino-2-methylpropionate-pyruvate transaminase: 129253875; alanine-glyoxylate transaminase / serine-glyoxylate transaminase / serine-pyruvate transaminase: 129276563.
- Alternative to step 5: Glyoxylate => Glycine. L-Alanine + Glyoxylate <=> Pyruvate + Glycine (R00369, EC 2.6.1.44). Catalysed by alanine-glyoxylate transaminase / (R)-3-amino-2-methylpropionate-pyruvate transaminase: 129253875; alanine-glyoxylate transaminase / serine-glyoxylate transaminase / serine-pyruvate transaminase: 129276563.
6. Glycine => L-Serine. 5,10-Methylenetetrahydrofolate + Glycine + H2O <=> Tetrahydrofolate + L-Serine (R00945, EC 2.1.2.1). Catalysed by glycine hydroxymethyltransferase: 129255556, 129257140, 129269092.
7. L-Serine + Glyoxylate <=> Hydroxypyruvate + Glycine (R00588, EC 2.6.1.45). Catalysed by alanine-glyoxylate transaminase / serine-glyoxylate transaminase / serine-pyruvate transaminase: 129276563.
8. Hydroxypyruvate => D-Glycerate. D-Glycerate + NADP+ <=> Hydroxypyruvate + NADPH + H+ (R01392, EC 1.1.1.79). Catalysed by glyoxylate/succinic semialdehyde reductase: 129261504.
9. D-Glycerate => 3-Phospho-D-glycerate. Reaction R01514. No gene is listed for this step.
10. From the product of step 7: Glycine => Ammonia. Glycine + Tetrahydrofolate + NAD+ <=> 5,10-Methylenetetrahydrofolate + Ammonia + CO2 + NADH + H+ (R01221, EC 1.4.1.27). Catalysed by glycine cleavage system P protein (glycine dehydrogenase): 129270820; glycine cleavage system H protein: 129254259.

Reaction sequence 8 (genes listed for only part of it)
1. Propanoyl-CoA => Propenoyl-CoA. Electron-transferring flavoprotein + Propanoyl-CoA <=> Reduced electron-transferring flavoprotein + Propenoyl-CoA (R04432, EC 1.3.8.1). Catalysed by butyryl-CoA dehydrogenase: 129254436, 129254437. Alternatively: Propanoyl-CoA + Oxygen <=> Propenoyl-CoA + Hydrogen peroxide (R12356, EC 1.3.3.6). Catalysed by acyl-CoA oxidase: 129253677, 129253998, 129255014, 129255402.
2. Propenoyl-CoA => 3-Hydroxypropionyl-CoA. 3-Hydroxypropionyl-CoA <=> Propenoyl-CoA + H2O (R03045, EC 4.2.1.17). Catalysed by enoyl-CoA hydratase: 129269119.
3. 3-Hydroxypropionyl-CoA => 3-Hydroxypropanoate. 3-Hydroxypropanoate + CoA <=> 3-Hydroxypropionyl-CoA + H2O (R03158, EC 3.1.2.4). Catalysed by 3-hydroxyisobutyryl-CoA hydrolase: 129257609.
4. 3-Hydroxypropanoate => 3-Oxopropanoate. Reaction R01608. No gene is listed for this step.
5. 3-Oxopropanoate => Acetyl-CoA. 3-Oxopropanoate + CoA + NAD+ <=> Acetyl-CoA + CO2 + NADH + H+ (R00705, EC 1.2.1.18, 1.2.1.27). Catalysed by malonate-semialdehyde dehydrogenase (acetylating) / methylmalonate-semialdehyde dehydrogenase: 129264544. Alternatively: 3-Oxopropanoate + CoA + NADP+ <=> Acetyl-CoA + CO2 + NADPH + H+ (R00706, EC 1.2.1.18). Catalysed by malonate-semialdehyde dehydrogenase (acetylating) / methylmalonate-semialdehyde dehydrogenase: 129264544.

Reaction sequence 9 (genes listed for only part of it)
1. 3-Phospho-D-glycerate => 3-Phosphonooxypyruvate. Reaction R01513. No gene is listed for this step.
2. 3-Phosphonooxypyruvate => O-Phospho-L-serine. O-Phospho-L-serine + 2-Oxoglutarate <=> 3-Phosphonooxypyruvate + L-Glutamate (R04173, EC 2.6.1.52). Catalysed by phosphoserine aminotransferase: 129255802, 129257654.
3. O-Phospho-L-serine => L-Serine. O-Phospho-L-serine + H2O <=> L-Serine + Orthophosphate (R00582, EC 3.1.3.3). Catalysed by phosphoserine phosphatase: 129255008.

Further reactions
- Succinate semialdehyde <=> 4-Hydroxybutanoic acid. 4-Hydroxybutanoic acid + NADP+ <=> Succinate semialdehyde + H+ + NADPH (R09281, EC 1.1.1.-). Catalysed by glyoxylate/succinic semialdehyde reductase: 129261504.
- Crotonoyl-CoA <=> (S)-3-Hydroxybutanoyl-CoA. (S)-3-Hydroxybutanoyl-CoA <=> Crotonoyl-CoA + H2O (R03026, EC 4.2.1.17). Catalysed by enoyl-CoA hydratase: 129269119.
- Acetoacetyl-CoA <=> Acetyl-CoA. 2 Acetyl-CoA <=> CoA + Acetoacetyl-CoA (R00238, EC 2.3.1.9). Catalysed by acetyl-CoA C-acetyltransferase: 129258735, 129259177.
- (2S)-Ethylmalonyl-CoA <=> (2R)-Ethylmalonyl-CoA (R09979, EC 5.1.99.1). Catalysed by methylmalonyl-CoA/ethylmalonyl-CoA epimerase: 129261915.
- D-Glycerate => 2-Phospho-D-glycerate. D-Glycerate + ATP <=> 2-Phospho-D-glycerate + ADP (R08572, EC 2.7.1.165). Catalysed by glycerate 2-kinase: 129257846.
- Oxaloacetate <=> L-Aspartate. L-Aspartate + 2-Oxoglutarate <=> Oxaloacetate + L-Glutamate (R00355, EC 2.6.1.1). Catalysed by aspartate aminotransferase, cytoplasmic: 129273223; aspartate aminotransferase, mitochondrial: 129254484, 129282094.
- Pyruvate <=> L-Alanine. L-Alanine + 2-Oxoglutarate <=> Pyruvate + L-Glutamate (R00258, EC 2.6.1.2). Catalysed by alanine transaminase: 129253761.
- Acetate => Acetyl-CoA. ATP + Acetate + CoA <=> AMP + Diphosphate + Acetyl-CoA (R00235, EC 6.2.1.1). Catalysed by acetyl-CoA synthetase: 129265020.
- Glycerone => Glycerone phosphate. ATP + Glycerone <=> ADP + Glycerone phosphate (R01011, EC 2.7.1.29). Catalysed by triose/dihydroxyacetone kinase / FAD-AMP lyase (cyclizing): 129264613.
- (S)-Malate <=> Pyruvate + CO2. (S)-Malate + NADP+ <=> Pyruvate + CO2 + NADPH + H+ (R00216, EC 1.1.1.40). Catalysed by malate dehydrogenase (oxaloacetate-decarboxylating)(NADP+): 129259025.
- Glycine + Lipoylprotein <=> [Protein]-S8-aminomethyldihydrolipoyllysine + CO2 (R03425, EC 1.4.4.2). Catalysed by glycine cleavage system P protein (glycine dehydrogenase): 129270820.
- O-Acetyl-L-serine + Hydrogen sulfide => L-Cysteine. O-Acetyl-L-serine + Hydrogen sulfide <=> L-Cysteine + Acetate (R00897, EC 2.5.1.47). Catalysed by cysteine synthase: 129264976.
- D-Ribose 5-phosphate <=> 5-Phospho-alpha-D-ribose 1-diphosphate. ATP + D-Ribose 5-phosphate <=> AMP + 5-Phospho-alpha-D-ribose 1-diphosphate (R01049, EC 2.7.6.1). Catalysed by ribose-phosphate pyrophosphokinase: 129262048, 129262059.
- 2-Oxoglutarate <=> L-Glutamate. L-Glutamate + NADP+ + H2O <=> 2-Oxoglutarate + Ammonia + NADPH + H+ (R00248, EC 1.4.1.3). Catalysed by glutamate dehydrogenase (NAD(P)+): 129281479.
- Pyruvate => Acetyl-CoA. Pyruvate + CoA + NAD+ <=> Acetyl-CoA + CO2 + NADH + H+ (R00209, EC 1.2.1.104). Catalysed by pyruvate dehydrogenase E1 component subunit alpha: 129258581; pyruvate dehydrogenase E1 component subunit beta: 129257478; pyruvate dehydrogenase E2 component (dihydrolipoyllysine-residue acetyltransferase): 129267414.
- Butanoyl-CoA => Crotonoyl-CoA. Butanoyl-CoA + FAD <=> FADH2 + Crotonoyl-CoA (R01175, EC 1.3.3.6, 1.3.8.1). Catalysed by acyl-CoA oxidase: 129253677, 129253998, 129255014, 129255402; butyryl-CoA dehydrogenase: 129254436, 129254437.
- 2-Oxoglutarate => Succinyl-CoA. 2-Oxoglutarate + CoA + NAD+ <=> Succinyl-CoA + CO2 + NADH + H+ (R08549, EC 1.2.1.105). Catalysed by 2-oxoglutarate dehydrogenase E1 component: 129282171, 129282172; 2-oxoglutarate dehydrogenase E2 component (dihydrolipoamide succinyltransferase): 129264204.
- alpha-D-Glucose 6-phosphate <=> beta-D-Fructose 6-phosphate (R02740, EC 5.3.1.9). Catalysed by glucose-6-phosphate isomerase: 129254038.
- L-Serine => Ammonia + Pyruvate. L-Serine <=> Pyruvate + Ammonia (R00220, EC 4.3.1.17, 4.3.1.19). Catalysed by threonine dehydratase: 129270742, 129270744; L-serine/L-threonine ammonia-lyase: 129254443, 129273056.
- Ammonia => Carbamoyl phosphate. 2 ATP + Ammonia + CO2 + H2O <=> 2 ADP + Orthophosphate + Carbamoyl phosphate (R00149, EC 6.3.4.16). Catalysed by carbamoyl-phosphate synthase (ammonia): 129257812.
- Formaldehyde => Formate. S-(Hydroxymethyl)glutathione + NAD+ <=> S-Formylglutathione + NADH + H+ (R06983, EC 1.1.1.284). Catalysed by S-(hydroxymethyl)glutathione dehydrogenase / alcohol dehydrogenase: 129281564, 129281565.
- D-Glucono-1,5-lactone => D-Gluconic acid. D-Glucono-1,5-lactone + H2O <=> D-Gluconic acid (R01519, EC 3.1.1.17). Catalysed by gluconolactonase: 129279894, 129279941, 129279958, 129279977, 129279979, 129280406, 129280582.

The pathway described above: Carbon metabolism - Lytechinus pictus (painted urchin)
KEGG pathway lpic01200
Class: Pathway map

Carbon metabolism is the most basic aspect of life. This map presents an overall view of central carbon metabolism, where the number of carbons is shown for each compound denoted by a circle, excluding a cofactor (CoA, CoM, THF, or THMPT) that is replaced by an asterisk. The map contains carbon utilization pathways of glycolysis (map00010), pentose phosphate pathway (map00030), and citrate cycle (map00020), and six known carbon fixation pathways (map00710 and map00720) as well as some pathways of methane metabolism (map00680). The six carbon fixation pathways are: (1) reductive pentose phosphate cycle (Calvin cycle) in plants and cyanobacteria that perform oxygenic photosynthesis, (2) reductive citrate cycle in photosynthetic green sulfur bacteria and some chemolithoautotrophs, (3) 3-hydroxypropionate bi-cycle in photosynthetic green nonsulfur bacteria, two variants of 4-hydroxybutyrate pathways in Crenarchaeota called (4) hydroxypropionate-hydroxybutyrate cycle and (5) dicarboxylate-hydroxybutyrate cycle, and (6) reductive acetyl-CoA pathway in methanogenic bacteria.

Modules complete in this genome
- Citrate cycle, first carbon oxidation, oxaloacetate => 2-oxoglutarate (M00010)
- Glycolysis, core module involving three-carbon compounds (M00002)
- Pentose phosphate pathway (Pentose phosphate cycle) (M00004)
- PRPP biosynthesis, ribose-5P => PRPP (M00005)
- Pentose phosphate pathway, oxidative phase, glucose-6P => ribulose-5P (M00006)
- Glycolysis (Embden-Meyerhof pathway), glucose => pyruvate (M00001)
- Pentose phosphate pathway, non-oxidative phase, fructose-6P => ribose-5P (M00007)
- Propanoyl-CoA metabolism, propanoyl-CoA => succinyl-CoA (M00741)
